One subsystem of 208479.0 (lanl/friendlyNets), a genome-scale metabolic model of Enterocloster bolteae: 6 reactions and 8 genes.
The model file names no subsystems; reactions are grouped by the subsystem or pathway that their identifiers have in BiGG, VMH, KEGG or MetaCyc, so a group may be only a fragment of its pathway.

1. dTTP:alpha-D-glucose-1-phosphate thymidylyltransferase, EC 2.7.7.24
   Glucose-1-phosphate + TTP => PPi + dTDPglucose  (cytosol)
   Genes: UOX68861.1

2. dTDPglucose 4,6-hydro-lyase, EC 4.2.1.46
   dTDPglucose => H2O + dTDP-4-oxo-6-deoxy-D-glucose  (cytosol)
   Genes: UOX68860.1

3. dTDP-4-dehydro-6-deoxy-D-glucose 3,5-epimerase, EC 5.1.3.13
   dTDP-4-oxo-6-deoxy-D-glucose <=> dTDP-4-oxo-L-rhamnose  (cytosol)
   Genes: UOX68831.1

4. dTDP-6-deoxy-L-mannose:NADP+ 4-oxidoreductase, EC 1.1.1.133
   dTDP-rhamnose + NADP <=> NADPH + H+ + dTDP-4-oxo-L-rhamnose  (cytosol)
   Genes: UOX68859.1 or UOX68534.1 or UOX71541.1

5. 1D-myo-Inositol 3-phosphate phosphohydrolase, EC 3.1.3.25
   Inositol 3-phosphate + H2O => Phosphate + L-Inositol  (cytosol)
   Genes: UOX71445.1

6. ATP:D-glucose 6-phosphotransferase, EC 2.7.1.1, 2.7.1.2
   ATP + D-Glucose => ADP + H+ + D-glucose-6-phosphate  (cytosol)
   Genes: UOX69773.1

Genes: UOX68831.1, UOX68860.1, UOX68861.1, UOX71445.1, UOX69773.1, UOX68859.1, UOX68534.1, UOX71541.1

Subsystem: Streptomycin biosynthesis